Organism: Caenorhabditis elegans
Category: Metabolic

## Reactions
1. NADH + Dihydroxyacetone phosphate + Hydrogen Ion => NAD + Glycerol 3-phosphate; catalyst: Glycerol-3-phosphate dehydrogenase [NAD(+)], cytoplasmic (gpdh-2)
2. Palmityl-CoA + Glycerol 3-phosphate => Coenzyme A + LPA(16:0/0:0); catalyst: Probable glycerol-3-phosphate acyltransferase, mitochondrial (acl-6)
3. Transport: LPA(16:0/0:0) [Mitochondrial Outer Membrane] => LPA(16:0/0:0) [Endoplasmic Reticulum Membrane]
4. Isoheptadecanoyl-CoA + LPA(16:0/0:0) => Coenzyme A + PA(16:0/i-17:0); catalyst: Putative 1-acyl-sn-glycerol-3-phosphate acyltransferase acl-1 (acl-1)
5. Water + PA(16:0/i-17:0) => DG(16:0/i-17:0/0:0) + Phosphate; catalyst: LiPIN (Mammalian lipodystrophy associated) homolog (lpin-1)
6. Linoleoyl-CoA + DG(16:0/i-17:0/0:0) => Coenzyme A + TG(16:0/i-17:0/18:2(9Z,12Z)); catalyst: O-acyltransferase (mboa-2)

## Linked pathways
Glycolysis via Dihydroxyacetone phosphate

## Proteins
Probable glycerol-3-phosphate dehydrogenase 2 (gpdh-2, P34517); O-acyltransferase (mboa-2, Q9NCE1); LiPIN (Mammalian lipodystrophy associated) homolog (lpin-1, Q9XXT5); Putative 1-acyl-sn-glycerol-3-phosphate acyltransferase acl-1 (acl-1, Q93841); Probable glycerol-3-phosphate acyltransferase, mitochondrial (acl-6, Q22949)

## Metabolites
Coenzyme A; DG(16:0/i-17:0/0:0); Dihydroxyacetone phosphate; Glycerol 3-phosphate; Hydrogen Ion; Isoheptadecanoyl-CoA; LPA(16:0/0:0); Linoleoyl-CoA; NAD; NADH; PA(16:0/i-17:0); Palmityl-CoA; Phosphate; TG(16:0/i-17:0/18:2(9Z,12Z)); Water

## Description
A triglyceride (TG, triacylglycerol, TAG, or triacylglyceride) is an ester derived from glycerol and three fatty acids. Triglycerides are the main constituents of body fat in humans and other animals, as well as vegetable fat (Wikipedia). De novo biosynthesis of triglycerides is also known as the phosphatidic acid pathway. All membrane-localized enzymes are coloured dark green in the image. First, dihydroxyacetone phosphate (or glycerone phosphate) from glycolysis is used by the cytoplasmic enzyme glycerol-3-phosphate dehydrogenase [NAD(+)] to synthesize sn-glycerol 3-phosphate. Second, the mitochondrial outer membrane enzyme glycerol-3-phosphate acyltransferase esterifies an acyl-group to the sn-1 position of sn-glycerol 3-phosphate to form 1-acyl-sn-glycerol 3-phosphate (lysophosphatidic acid or LPA). The next three steps are localized to the endoplasmic reticulum membrane. The enzyme 1-acyl-sn-glycerol-3-phosphate acyltransferase converts LPA into phosphatidic acid (1,2-diacyl-sn-glycerol 3-phosphate) by esterifying an acyl-group to the sn-2 position of the glycerol backbone. Next, phosphatidate phosphatase catalyzes the conversion of phosphatidic acid into diacylglycerol. Last, the enzyme diacylglycerol O-acyltransferase synthesizes triacylglycerol from diacylglycerol and a fatty acyl-CoA.

Pathway: De Novo Triacylglycerol Biosynthesis TG(16:0/i-17:0/18:2(9Z,12Z)) (SMP0085757, PW086776)